# Cardiolipin Biosynthesis CL(14:0/18:1(11Z)/20:3(8Z,11Z,14Z)/20:3(8Z,11Z,14Z)) (SMP0083180, PW084198)

Organism: Caenorhabditis elegans
Category: Metabolite Pathway / Metabolic

## Description
Cardiolipin (CL) is an important component of the inner mitochondrial membrane where it constitutes about 20% of the total lipid composition. It is essential for the optimal function of numerous enzymes that are involved in mitochondrial energy metabolism (Wikipedia). Cardiolipin biosynthesis occurs mainly in the mitochondria, but there also exists an alternative synthesis route for CDP-diacylglycerol that takes place in the endoplasmic reticulum. This second route may supplement this pathway. All membrane-localized enzymes are coloured dark green in the image. First, dihydroxyacetone phosphate (or glycerone phosphate) from glycolysis is used by the cytosolic enzyme glycerol-3-phosphate dehydrogenase [NAD(+)] to synthesize sn-glycerol 3-phosphate. Second, the mitochondrial outer membrane enzyme glycerol-3-phosphate acyltransferase esterifies an acyl-group to the sn-1 position of sn-glycerol 3-phosphate to form 1-acyl-sn-glycerol 3-phosphate (lysophosphatidic acid or LPA). Third, the enzyme 1-acyl-sn-glycerol-3-phosphate acyltransferase converts LPA into phosphatidic acid (PA or 1,2-diacyl-sn-glycerol 3-phosphate) by esterifying an acyl-group to the sn-2 position of the glycerol backbone. PA is then transferred to the inner mitochondrial membrane to continue cardiolipin synthesis. Fourth, magnesium-dependent phosphatidate cytidylyltransferase catalyzes the conversion of PA into CDP-diacylglycerol. Fifth, CDP-diacylglycerol--glycerol-3-phosphate 3-phosphatidyltransferase synthesizes phosphatidylglycerophosphate (PGP). Sixth, phosphatidylglycerophosphatase and protein-tyrosine phosphatase dephosphorylates PGP to form phosphatidylglycerol (PG). Last, cardiolipin synthase catalyzes the synthesis of cardiolipin by transferring a phosphatidyl group from a second CDP-diacylglycerol to PG.

## Proteins
Probable glycerol-3-phosphate dehydrogenase 2 (gpdh-2, P34517); Probable cardiolipin synthase (CMP-forming) (crls-1, O01916); Uncharacterized protein (F13D11.3, Q19388); CDP-diacylglycerol--glycerol-3-phosphate 3-phosphatidyltransferase (pgs-1, Q9BL79); Phosphatidate cytidylyltransferase (cdgs-1, P53439); Putative 1-acyl-sn-glycerol-3-phosphate acyltransferase acl-1 (acl-1, Q93841); Probable glycerol-3-phosphate acyltransferase, mitochondrial (acl-6, Q22949)

## Metabolites
CDP-DG(14:0/18:1(11Z)); CDP-DG(20:3(8Z,11Z,14Z)/20:3(8Z,11Z,14Z)); CL(14:0/18:1(11Z)/20:3(8Z,11Z,14Z)/20:3(8Z,11Z,14Z)); Coenzyme A; Cytidine monophosphate; Cytidine triphosphate; Dihydroxyacetone phosphate; Glycerol 3-phosphate; Hydrogen Ion; LPA(14:0/0:0); NAD; NADH; PA(14:0/18:1(11Z)); PG(14:0/18:1(11Z)); PGP(14:0/18:1(11Z)); Phosphate; Pyrophosphate; Tetradecanoyl-CoA; Water; cis-Vaccenoyl-CoA

## Steps
1. NADH + Dihydroxyacetone phosphate + Hydrogen Ion => NAD + Glycerol 3-phosphate; catalyst: Glycerol-3-phosphate dehydrogenase [NAD(+)], cytoplasmic (gpdh-2)
2. Tetradecanoyl-CoA + Glycerol 3-phosphate => Coenzyme A + LPA(14:0/0:0); catalyst: Probable glycerol-3-phosphate acyltransferase, mitochondrial (acl-6)
3. LPA(14:0/0:0) + cis-Vaccenoyl-CoA => Coenzyme A + PA(14:0/18:1(11Z)); catalyst: Putative 1-acyl-sn-glycerol-3-phosphate acyltransferase acl-1 (acl-1)
4. Transport: PA(14:0/18:1(11Z)) [Mitochondrial Outer Membrane] => PA(14:0/18:1(11Z)) [Mitochondrial Inner Membrane]
5. Cytidine triphosphate + PA(14:0/18:1(11Z)) => CDP-DG(14:0/18:1(11Z)) + Pyrophosphate; catalyst: Phosphatidate cytidylyltransferase (cdgs-1); EC 2.7.7.41
6. CDP-DG(14:0/18:1(11Z)) + Glycerol 3-phosphate => Cytidine monophosphate + PGP(14:0/18:1(11Z)); catalyst: CDP-diacylglycerol--glycerol-3-phosphate 3-phosphatidyltransferase (pgs-1); EC 2.7.8.5
7. Water + PGP(14:0/18:1(11Z)) => Phosphate + PG(14:0/18:1(11Z)); catalyst: Uncharacterized protein (F13D11.3)
8. CDP-DG(20:3(8Z,11Z,14Z)/20:3(8Z,11Z,14Z)) + PG(14:0/18:1(11Z)) => Cytidine monophosphate + CL(14:0/18:1(11Z)/20:3(8Z,11Z,14Z)/20:3(8Z,11Z,14Z)); catalyst: Probable cardiolipin synthase (CMP-forming) (crls-1)

## Linked pathways
Glycolysis via Dihydroxyacetone phosphate

## References
PMID 22409430, PMID 28978773, PMID 26121959, PMID 7906398, PMID 9851916, PMID 24449268